D-galactose degradation V (Leloir pathway) in Edwardsiella ictaluri
Subsystem of Edwardsiella_ictaluri_Metacyc (JunGeng/Microbiota-D3), a genome-scale metabolic model of Edwardsiella ictaluri. It holds 5 reactions and 5 genes.

1. mutarotase;galactose-1-epimerase;Aldose 1-epimerase;aldose-1-epimerase, EC 5.1.3.3
   beta-D-galactopyranose <-> alpha-D-galactopyranose  (system)
   Genes: galM

2. galactokinase, EC 2.7.1.6
   alpha-D-galactopyranose + ATP <-> ADP + alpha-D-galactose 1-phosphate + H+  (system)
   Genes: galK

3. galactose-1-phosphate uridylyltransferase;galactose 1-phosphate uridyl transferase;UDP-glucose:alpha-D-galactose-1-phosphate uridylyltransferase, EC 2.7.7.12
   UDP-alpha-D-glucose + alpha-D-galactose 1-phosphate <-> UDP-alpha-D-galactose + alpha-D-glucopyranose 1-phosphate  (system)
   Genes: galT

4. UDP-glucose 4-epimerase;UDP-galactose 4-epimerase;UDP-D-glucose/UDP-D-galactose 4-epimerase;UDP-glucose-4-epimerase, EC 5.1.3.2
   UDP-alpha-D-glucose <-> UDP-alpha-D-galactose  (system)
   Genes: galE or galE

5. phosphoglucomutase;alpha-phosphoglucomutase, EC 5.4.2.2
   alpha-D-glucopyranose 1-phosphate <-> D-glucose-6-phosphate  (system)
   Genes: pgm

Genes: galT, galK, galM, galE, pgm